Artificial reactions in Homo sapiens
Subsystem of blankName (saracardoso/Metabolic_Models), a genome-scale metabolic model of Homo sapiens. It holds 9 reactions.

1. MAR09725
   NADP+ [cytosol] + NADPH [nucleus] <=> NADP+ [nucleus] + NADPH [cytosol]

2. MAR00035
   (1aalpha,2beta,3alpha,11calpha)-1a,2,3,11c-tetrahydro-6,11-dimethylbenzo[6,7]phenanthro[3,4-b]oxirene-2,3-diol [cytosol] + (1R)-hydroxy-(2R)-glutathionyl-1,2-dihydronaphthalene [cytosol] + (1S)-hydroxy-(2S)-glutathionyl-1,2-dihydronaphthalene [cytosol] + 1,2-dihydroxy-3,4-epoxy-1,2,3,4-tetrahydronaphthalene [cytosol] + 1,2-naphthoquinone [cytosol] + 1,4-naphthoquinone [cytosol] + 1-naphthylamine [cytosol] + 1-nitro-5,6-dihydroxy-dihydronaphthalene [cytosol] + 1-nitro-5-glutathionyl-6-hydroxy-5,6-dihydronaphthalene [cytosol] + 1-nitro-5-hydroxy-6-glutathionyl-5,6-dihydronaphthalene [cytosol] + 1-nitro-7-glutathionyl-8-hydroxy-7,8-dihydronaphthalene [cytosol] + 1-nitro-7-hydroxy-8-glutathionyl-7,8-dihydronaphthalene [cytosol] + 2,2-dichloro-1,1-ethanediol [cytosol] + 2,3-dihydro-2-S-glutathionyl-3-hydroxy bromobenzene [cytosol] + 2-bromophenol [cytosol] + 3,4-dihydro-3-hydroxy-4-S-glutathionyl bromobenzene [cytosol] + 3-succinoylpyridine [cytosol] + 4-(methylnitrosamino)-1-(1-oxido-3-pyridinyl)-1-butanone [cytosol] + 4-(methylnitrosamino)-1-(3-pyridyl)-1-butanol glucuronide [cytosol] + 4-(methylnitrosamino)-1-(3-pyridyl-N-oxide)-1-butanol [cytosol] + 4,5-dihydro-4-hydroxy-5-S-glutathionyl-benzo[a]pyrene [cytosol] + 4-bromo-3,5-cyclohexadiene-1,2-dione [cytosol] + 6-[2,3-dihydroxy-1-(hydroxymethyl)propyl]-1,2-dihydro-7-hydroxy-9-methoxy-cyclopenta[c][1]benzopyran-3,4-dione [cytosol] + 7,8-dihydro-7-hydroxy-8-S-glutathionyl-benzo[a]pyrene [cytosol] + 7-hydroxymethyl-12-methylbenz[a]anthracene sulfate [cytosol] + 9-hydroxybenzo[a]pyrene-4,5-oxide [cytosol] + aflatoxin B1-endo-8,9-epoxide [cytosol] + aflatoxin B1-exo-8,9-epoxide-GSH [cytosol] + aflatoxin M1-8,9-epoxide [cytosol] + aflatoxin Q1 [cytosol] + benzo[a]pyrene-7,8-dihydrodiol-9,10-oxide [cytosol] + dichloroacetate [cytosol] + gamma-hydroxy-3-pyridinebutanoate [cytosol] + 2 hydrobromic acid [cytosol] + hydrochloride [cytosol] + nitrogen [cytosol] + NNAL-N-glucuronide [cytosol] + N-nitrosomethanamine [cytosol] + S-(1,2-dichlorovinyl)glutathione [cytosol] + S-(2,2-dichloro-1-hydroxy)ethyl glutathione [cytosol] + S-(2-hydroxyethyl)glutathione [cytosol] + trans-5,6-dihydro-5,6-dihydroxy-7,12-dimethylbenz[a]anthracene [cytosol] + trichloroethanol glucuronide [cytosol] => xenobiotics [extracellular] Closed in the default model.

3. MAR00036
   (11R)-HPETE [cytosol] + (13E)-11alpha-hydroxy-9,15-dioxoprost-13-enoate [cytosol] + (13E)-tetranor-16-carboxy-LTE4 [peroxisome] + (18R)-hydroxy-(5Z,8Z,11Z,14Z,16E)-eicosapentaenoic acid [cytosol] + 10,11-dihydro-12R-hydroxy-LTC4 [cytosol] + 10,11-dihydro-12R-hydroxy-LTC4 [mitochondria] + 10,11-dihydro-12R-hydroxy-LTC4 [peroxisome] + 10-HETE [cytosol] + 10-HETE [endoplasmic reticulum] + 10-hydroxy-octadec-(12Z)-enoate-9-beta-D-glucuronide [cytosol] + 10-hydroxy-octadec-(12Z)-enoate-9-beta-D-glucuronide [endoplasmic reticulum] + 11,12,15-THETA [cytosol] + 11,12-DHET [cytosol] + 11,12-dihydroxy-(5E,7E,9E,14Z)-eicosatetraenoate [cytosol] + 11,14,15-THETA [cytosol] + 11,15-cyclo-8,12,14-trihydroxy-(5Z,9E)-eicosadienoic acid [cytosol] + 11beta-hydroxyandrost-4-ene-3,17-dione [cytosol] + 11beta-hydroxyandrost-4-ene-3,17-dione [mitochondria] + 11beta-hydroxyandrost-4-ene-3,17-dione [endoplasmic reticulum] + 11-dehydro-thromboxane B2 [cytosol] + 11-HETE [cytosol] + 11-HpODE [cytosol] + 11-trans-LTE4 [cytosol] + 12(R)-HPETE [cytosol] + 12(S)-HHT [cytosol] + 12,20-diHETE [cytosol] + 12,20-diHETE [endoplasmic reticulum] + 12,20-dioxo-LTB4 [cytosol] + 12-epi-LTB4 [cytosol] + 12-hetre [cytosol] + 12-hydroperoxyeicosatetraenoate-glyceryl-ester [cytosol] + 12-hydroxy-13-O-D-glucuronoside-octadec-(9Z)-enoate [cytosol] + 12-hydroxy-13-O-D-glucuronoside-octadec-(9Z)-enoate [endoplasmic reticulum] + 12-hydroxy-arachidonate [endoplasmic reticulum] + 12-O-D-glucuronoside-13-hydroxyoctadec-(9Z)-enoate [cytosol] + 12-O-D-glucuronoside-13-hydroxyoctadec-(9Z)-enoate [endoplasmic reticulum] + 12-oxo-10,11-dihydro-20-COOH-LTB4 [cytosol] + 12-oxo-10,11-dihydro-20-COOH-LTB4 [endoplasmic reticulum] + 12-oxo-c-LTB3 [endoplasmic reticulum] + 12-oxoETE [cytosol] + 13(S)-HODE [cytosol] + 13,14-dihydro-15-keto-PGD2 [cytosol] + 13,14-dihydro-lipoxin A4 [cytosol] + 13-cis-retinoyl-beta-D-glucuronide [endoplasmic reticulum] + 13-HETE [cytosol] + 14,15-DHET [cytosol] + 14,15-EET [endoplasmic reticulum] + 15(S)-HEPE [cytosol] + 15(S)-HETrE [cytosol] + 15-deoxy-delta-12,14-PGD2 [cytosol] + 15-deoxy-delta-12,14-PGJ2 [cytosol] + 15-deoxy-PGD2 [cytosol] + 15-epi-lipoxin A4 [cytosol] + 15-epi-lipoxin A4 [peroxisome] + 15-epi-lipoxin A4 [endoplasmic reticulum] + 15-epi-lipoxin A5 [cytosol] + 15-epi-lipoxin A5 [peroxisome] + 15-epi-lipoxin A5 [endoplasmic reticulum] + 15-epi-lipoxin B4 [cytosol] + 15-epi-lipoxin B4 [peroxisome] + 15-epi-lipoxin B4 [endoplasmic reticulum] + 15-epi-lipoxin B5 [cytosol] + 15-epi-lipoxin B5 [peroxisome] + 15-epi-lipoxin B5 [endoplasmic reticulum] + 15-keto-prostaglandin F2alpha [cytosol] + 15-oxo-prostaglandin E2-glyceryl ester [cytosol] + 16(R)-HETE [cytosol] + 16,18-oxo-18-CoA-dinor-LTE4 [peroxisome] + 17-HETE [cytosol] + 18-COOH-LTB4 [mitochondria] + 18-COOH-LTE4 [peroxisome] + 18-HETE [cytosol] + 18-hydroxy-arachidonate [endoplasmic reticulum] + 19(S)-HETE [cytosol] + 20-hydroxy-5S-HETE [cytosol] + 20-hydroxy-LTB5 [cytosol] + 20-hydroxy-LTB5 [endoplasmic reticulum] + 20-OH-hepoxilin A3 [cytosol] + 20-OH-hepoxilin A3 [endoplasmic reticulum] + 20-trihydroxy-LTB4 [cytosol] + 3(S),10(R)-OH-octadeca-6-trans-4,12-cis-trienoate [mitochondria] + 3(S),10(R)-OH-octadeca-6-trans-4,12-cis-trienoate [peroxisome] + 5(S),6(S)-epoxy-15(R)-HEPE [nucleus] + 5(S)-HEPE [peroxisome] + 5(S)-HpEPE [nucleus] + 5,12,18R-TriHEPE [cytosol] + 5,12,20-TriHETE [cytosol] + 5,12-dihydroxy-(6E)-LTB5 [cytosol] + 5,15-DiHETE [cytosol] + 5,6-DHET [cytosol] + 5,6-EET [endoplasmic reticulum] + 5,6-epoxy-(8Z)-tetradecenoic acid [cytosol] + 5-oxo-12(R)-hydroxy-eicosa-(8E,10E,14Z)-trienoyl-CoA [cytosol] + 5-oxo-12(R)-hydroxy-eicosa-(8E,10E,14Z)-trienoyl-CoA [endoplasmic reticulum] + 5-oxo-12(S)-hydroxy-eicosa-(8E,10E,14Z)-trienoyl-CoA [cytosol] + 5-oxo-12(S)-hydroxy-eicosa-(8E,10E,14Z)-trienoyl-CoA [endoplasmic reticulum] + 6,7-dihydro-12-epi-LTB4 [cytosol] + 6,7-dihydro-12-epi-LTB4 [mitochondria] + 6,7-dihydro-12-epi-LTB4 [peroxisome] + 6,7-dihydro-LTB4 [cytosol] + 6,7-dihydro-LTB4 [mitochondria] + 6,7-dihydro-LTB4 [peroxisome] + 6,7-dihydro-LTB4 [endoplasmic reticulum] + 6-oxo-prostaglandin E1 [cytosol] + 6-oxo-prostaglandin F1alpha [endoplasmic reticulum] + 6-trans-12-epi-LTB4 [cytosol] + 6-trans-12-epi-LTB4 [mitochondria] + 6-trans-12-epi-LTB4 [peroxisome] + 6-trans-LTB4 [cytosol] + 6-trans-LTB4 [mitochondria] + 6-trans-LTB4 [peroxisome] + 7-HETE [cytosol] + 8(S)-HETE [cytosol] + 8,9-DHET [cytosol] + 8,9-EET [endoplasmic reticulum] + 8,9-epoxy-(5Z)-tetradecenoic acid [cytosol] + 8-HETE [cytosol] + 9-HETE [cytosol] + hepoxilin A3-c [cytosol] + hepoxilin A3-c [peroxisome] + leukotriene D5 [cytosol] + lipoxin A4 [nucleus] + lipoxin A4 [peroxisome] + lipoxin A4 [endoplasmic reticulum] + lipoxin B4 [peroxisome] + lipoxin B4 [endoplasmic reticulum] + malonic-dialdehyde [cytosol] + N-acetyl-LTE4 [cytosol] + N-acetyl-LTE4 [nucleus] + omega-carboxy-trinor-LTB4 [mitochondria] + omega-carboxy-trinor-LTB4 [peroxisome] + prostaglandin E2 [endoplasmic reticulum] + prostaglandin E3 [nucleus] + prostaglandin H1 [endoplasmic reticulum] + prostaglandin J2 [endoplasmic reticulum] + prostaglandin-PGB2-glyceryl ester [cytosol] + prostaglandin-PGE2-1-glyceryl ester [cytosol] + prostaglandin-PGE2-3-glyceryl ester [cytosol] + S-(11-hydroxy-9-deoxy-delta12-PGD2)-glutathione [cytosol] + S-(11-OH-9-deoxy-delta9,12-PGD2)-glutathione [cytosol] + S-(PGA1)-glutathione [cytosol] + S-(PGA2)-glutathione [cytosol] + S-(PGJ2)-glutathione [cytosol] + trioxilin A3 [cytosol] + trioxilin A3 [peroxisome] + trioxilin A3 [endoplasmic reticulum] + trioxilin B3 [cytosol] => arachidonate derivatives [extracellular]

4. MAR00037
   16alpha-hydroxyestrone [cytosol] + 16alpha-hydroxyestrone [endoplasmic reticulum] + 19-hydroxytestosterone [endoplasmic reticulum] + 21-hydroxyallopregnanolone [cytosol] + 27alpha-hydroxy-7-dehydrocholesterol [cytosol] + 2-hydroxy-17beta-estradiol-1-S-glutathione [cytosol] + 2-hydroxy-17beta-estradiol-1-S-glutathione [mitochondria] + 2-hydroxy-17beta-estradiol-1-S-glutathione [peroxisome] + 2-hydroxy-17beta-estradiol-1-S-glutathione [endoplasmic reticulum] + 2-hydroxy-17beta-estradiol-4-S-glutathione [cytosol] + 2-hydroxy-17beta-estradiol-4-S-glutathione [mitochondria] + 2-hydroxy-17beta-estradiol-4-S-glutathione [peroxisome] + 2-hydroxy-17beta-estradiol-4-S-glutathione [endoplasmic reticulum] + 2-hydroxy-3-methoxy-17beta-estradiol [cytosol] + 2-hydroxy-3-methoxyestrone [cytosol] + 2-hydroxyestradiol-17beta [lysosome] + 2-hydroxyestradiol-17beta [endoplasmic reticulum] + 2-hydroxyestrone-1-S-glutathione [cytosol] + 2-hydroxyestrone-1-S-glutathione [mitochondria] + 2-hydroxyestrone-1-S-glutathione [peroxisome] + 2-hydroxyestrone-1-S-glutathione [endoplasmic reticulum] + 2-hydroxyestrone-4-S-glutathione [cytosol] + 2-hydroxyestrone-4-S-glutathione [mitochondria] + 2-hydroxyestrone-4-S-glutathione [peroxisome] + 2-hydroxyestrone-4-S-glutathione [endoplasmic reticulum] + 2-methoxyestradiol-17beta [cytosol] + 2-methoxyestrone [cytosol] + 2-methoxyestrone [endoplasmic reticulum] + 3alpha,7alpha,12alpha,25-tetrahydroxy-5beta-cholestane-24-one [endoplasmic reticulum] + 3alpha-hydroxy-5alpha-pregnan-20-one [cytosol] + 3-monoiodo-L-thyronine [endoplasmic reticulum] + 3-O-methyldopa [cytosol] + 4-(2-amino-3-hydroxyphenyl)-4-oxobutanoic acid-O-glucoside [cytosol] + 4-(methylnitrosamino)-1-(1-oxido-3-pyridinyl)-1-butanone [cytosol] + 4,6,7-trihydroxy-1,2,3,4-tetrahydroisoquinoline [cytosol] + 4,6-dihydroxyquinoline [cytosol] + 4,8-dihydroxyquinoline [cytosol] + 4-hydroxy-17beta-estradiol-2-S-glutathione [cytosol] + 4-hydroxy-17beta-estradiol-2-S-glutathione [mitochondria] + 4-hydroxy-17beta-estradiol-2-S-glutathione [peroxisome] + 4-hydroxy-17beta-estradiol-2-S-glutathione [endoplasmic reticulum] + 4-hydroxy-2-nonenal [cytosol] + 4-hydroxyestrone-2-S-glutathione [cytosol] + 4-hydroxyestrone-2-S-glutathione [mitochondria] + 4-hydroxyestrone-2-S-glutathione [peroxisome] + 4-hydroxyestrone-2-S-glutathione [endoplasmic reticulum] + 4-methoxy-17beta-estradiol [cytosol] + 4-methoxyestrone [cytosol] + estrone-2,3-semiquinone [endoplasmic reticulum] + estrone-3,4-semiquinone [endoplasmic reticulum] + methaneselenol [cytosol] => steroids [extracellular] Closed in the default model.

5. Protein pool for biomass reaction
   0.0721 glycyl-tRNA(gly) + 0.0801 L-alanyl-tRNA(ala) + 0.0512 L-arginyl-tRNA(arg) + 0.0375 L-asparaginyl-tRNA(asn) + 0.0556 L-aspartyl-tRNA(asp) + 0.0183 L-cysteinyl-tRNA(cys) + 0.0428 L-glutaminyl-tRNA(gln) + 0.0783 L-glutamyl-tRNA(glu) + 0.0228 L-histidyl-tRNA(his) + 0.0442 L-isoleucyl-tRNA(ile) + 0.0911 L-leucyl-tRNA(leu) + 0.0719 L-lysyl-tRNA(lys) + 0.0222 L-methionyl-tRNA(met) + 0.0368 L-phenylalanyl-tRNA(phe) + 0.051 L-prolyl-tRNA(pro) + 0.0661 L-seryl-tRNA(ser) + 0.0535 L-threonyl-tRNA(thr) + 0.0098 L-tryptophanyl-tRNA(trp) + 0.0281 L-tyrosyl-tRNA(tyr) + 0.0667 L-valyl-tRNA(val) => 0.0801 tRNA(ala) + 0.0512 tRNA(arg) + 0.0375 tRNA(asn) + 0.0556 tRNA(asp) + 0.0183 tRNA(cys) + 0.0428 tRNA(gln) + 0.0783 tRNA(glu) + 0.0721 tRNA(gly) + 0.0228 tRNA(his) + 0.0442 tRNA(ile) + 0.0911 tRNA(leu) + 0.0719 tRNA(lys) + 0.0222 tRNA(met) + 0.0368 tRNA(phe) + 0.051 tRNA(pro) + 0.0661 tRNA(ser) + 0.0535 tRNA(thr) + 0.0098 tRNA(trp) + 0.0281 tRNA(tyr) + 0.0667 tRNA(val) + protein pool biomass  (cytosol)

6. Generic human cell biomass reaction
   45 ATP [cytosol] + 0.0267 DNA [nucleus] + 45 H2O [cytosol] + 0.1124 RNA [cytosol] + 0.4062 glycogen [cytosol] + 0.0012 cofactor pool biomass [cytosol] + 5.3375 protein pool biomass [cytosol] + 0.2212 lipid pool biomass [cytosol] + 0.4835 metabolite pool biomass [cytosol] => 45 H+ [cytosol] + 45 Pi [cytosol] + biomass [cytosol]

7. Lipid pool for biomass reaction
   0.1155 cholesterol + 0.0115 cholesterol-ester pool + 0.0205 CL pool + 0.5029 PC-LD pool + 0.1905 PE-LD pool + 0.0692 PI pool + 0.019 PS-LD pool + 0.0613 SM pool + 0.0096 PG-CL pool => lipid pool biomass  (cytosol)

8. Small metabolite pool for biomass reaction
   0.0043 (S)-dihydroorotate + 0.0014 2,3-bisphospho-D-glycerate + 0.0022 3-phospho-D-glycerate + 0.0025 3-phosphoserine + 0.0002 acetyl-CoA + 0.0033 ADP + 0.0046 AKG + 0.0404 alanine + 0.0002 AMP + 0.0015 arginine + 0.0012 asparagine + 0.0865 aspartate + 0.0271 ATP + 0.0034 citrate + 0.0234 CoA + 0.0052 CTP + 0.0005 cysteine + 0.0001 dAMP + 0.0002 dCMP + 0.0094 DHAP + 0.0088 fructose-1,6-bisphosphate + 0.0006 fructose-6-phosphate + 0.0028 fumarate + 0.0008 GAP + 0.0002 GDP + 0.0039 glucose-6-phosphate + 0.3694 glutamate + 0.0998 glutamine + 0.0215 glycine + 0.0001 GMP + 0.0179 GSH + 0.0001 GSSG + 0.0039 GTP + 0.0024 histidine + 0.0002 isocitrate + 0.0102 isoleucine + 0.0102 leucine + 0.0029 lysine + 0.0081 malate + 0.0037 methionine + 0.0029 NAD+ + 0.0004 NADH + 0.0002 NADP+ + 0.0004 NADPH + 0.0049 phenylalanine + 0.0102 phenylpyruvate + 0.0071 proline + 0.034 pyruvate + 0.0002 ribose-5-phosphate + 0.0282 serine + 0.0388 threonine + 0.001 tryptophan + 0.0054 tyrosine + 0.0008 UDP + 0.0088 UDP-glucose + 0.0006 UDP-glucuronate + 0.052 UDP-N-acetylglucosamine + 0.0102 UTP + 0.0088 valine => metabolite pool biomass  (cytosol)

9. Cofactors and vitamins pool for biomass reaction
   0.0345 11-cis-retinol [cytosol] + 0.0172 18-hydroxy-all-trans-retinoate [cytosol] + 0.0172 18-hydroxy-all-trans-retinoate [endoplasmic reticulum] + 0.0172 24-oxo-1alpha,23,25-trihydroxyvitamin D3 [cytosol] + 0.0172 24-oxo-1alpha,23,25-trihydroxyvitamin D3 [mitochondria] + 0.0172 25-hydroxyvitamin D3-26,23-lactone [cytosol] + 0.0172 25-hydroxyvitamin D3-26,23-lactone [mitochondria] + 0.0345 3-carboxy-alpha-chromanol [cytosol] + 0.0172 4-hydroxyvitamin A1 [cytosol] + 0.0172 4-hydroxyvitamin A1 [endoplasmic reticulum] + 0.0172 4-OH-13-cis-retinal [cytosol] + 0.0172 4-OH-13-cis-retinal [endoplasmic reticulum] + 0.0172 4-OH-retinal [cytosol] + 0.0172 4-OH-retinal [endoplasmic reticulum] + 0.0345 4-oxo-13-cis-retinoate [endoplasmic reticulum] + 0.0172 4-oxo-9-cis-retinal [cytosol] + 0.0172 4-oxo-9-cis-retinal [endoplasmic reticulum] + 0.0172 4-oxo-9-cis-retinoyl-beta-glucuronide [cytosol] + 0.0172 4-oxo-9-cis-retinoyl-beta-glucuronide [endoplasmic reticulum] + 0.0172 4-oxo-all-trans-retinoate [cytosol] + 0.0172 4-oxo-all-trans-retinoate [endoplasmic reticulum] + 0.0345 4-oxoretinol [cytosol] + 0.0345 5,8-epoxy-13-cis-retinoate [cytosol] + 0.0345 9-cis-retinol [cytosol] + 0.0345 biotin [cytosol] + 0.0345 cobamide-coenzyme [mitochondria] + 0.0345 FADH2 [cytosol] + 0.0345 gamma-CEHC-glucuronide [cytosol] + 0.0345 heme [mitochondria] + 0.0345 L-carnitine [cytosol] + 0.0345 lipoic acid [cytosol] + 0.0345 N-retinylidene-N-retinylethanolamine [cytosol] + 0.0345 pyridoxal-phosphate [cytosol] + 0.0345 riboflavin [cytosol] + 0.0345 tetrahydrobiopterin [cytosol] + 0.0345 THF [cytosol] + 0.0345 thiamin-PP [cytosol] + 0.0345 ubiquinol [mitochondria] => cofactor pool biomass [cytosol]